A KEGG organism pathway
Organism: Vibrio pelagius (Prokaryotes > Bacteria > other Gammaproteobacteria > Vibrio)
Derived from the reference map by orthology, which does not show that the pathway is active here.

## Reaction sequence 1
(1) D-Fructose 6-phosphate => D-Glucosamine 6-phosphate. L-Glutamine + D-Fructose 6-phosphate <=> L-Glutamate + D-Glucosamine 6-phosphate (R00768, EC 2.6.1.16). Catalysed by glutamine---fructose-6-phosphate transaminase (isomerizing): glmS (LZI70_05050).
(2) D-Glucosamine 6-phosphate => alpha-D-Glucosamine 1-phosphate. alpha-D-Glucosamine 1-phosphate <=> D-Glucosamine 6-phosphate (R02060, EC 5.4.2.10). Catalysed by phosphoglucosamine mutase: glmM (LZI70_09910).
(3) alpha-D-Glucosamine 1-phosphate => N-Acetyl-alpha-D-glucosamine 1-phosphate. Acetyl-CoA + alpha-D-Glucosamine 1-phosphate <=> CoA + N-Acetyl-alpha-D-glucosamine 1-phosphate (R05332, EC 2.3.1.157). Catalysed by bifunctional UDP-N-acetylglucosamine pyrophosphorylase / glucosamine-1-phosphate N-acetyltransferase: glmU (LZI70_07015).
(4) N-Acetyl-alpha-D-glucosamine 1-phosphate => UDP-N-acetyl-alpha-D-glucosamine. UTP + N-Acetyl-alpha-D-glucosamine 1-phosphate <=> Diphosphate + UDP-N-acetyl-alpha-D-glucosamine (R00416, EC 2.7.7.23). Catalysed by bifunctional UDP-N-acetylglucosamine pyrophosphorylase / glucosamine-1-phosphate N-acetyltransferase: glmU.
(5) UDP-N-acetyl-alpha-D-glucosamine => UDP-N-acetyl-3-(1-carboxyvinyl)-D-glucosamine. Phosphoenolpyruvate + UDP-N-acetyl-alpha-D-glucosamine <=> UDP-N-acetyl-3-(1-carboxyvinyl)-D-glucosamine + Orthophosphate (R00660, EC 2.5.1.7). Catalysed by UDP-N-acetylglucosamine 1-carboxyvinyltransferase: murA (LZI70_08855).
(6) UDP-N-acetyl-3-(1-carboxyvinyl)-D-glucosamine => UDP-N-acetylmuramate. UDP-N-acetylmuramate + NAD+ <=> UDP-N-acetyl-3-(1-carboxyvinyl)-D-glucosamine + NADH + H+ (R03191, EC 1.3.1.98). Catalysed by UDP-N-acetylmuramate dehydrogenase: murB (LZI70_07800). Alternatively: UDP-N-acetylmuramate + NADP+ <=> UDP-N-acetyl-3-(1-carboxyvinyl)-D-glucosamine + NADPH + H+ (R03192, EC 1.3.1.98). Catalysed by UDP-N-acetylmuramate dehydrogenase: murB.

## Reaction sequence 2
(1) UDP-N-acetyl-alpha-D-glucosamine => UDP-2-acetamido-2,6-dideoxy-beta-L-arabino-hexos-4-ulose. UDP-N-acetyl-alpha-D-glucosamine <=> UDP-2-acetamido-2,6-dideoxy-beta-L-arabino-hexos-4-ulose + H2O (R09697, EC 4.2.1.115). Catalysed by UDP-N-acetylglucosamine 4,6-dehydratase: LZI70_06120.
(2) UDP-2-acetamido-2,6-dideoxy-beta-L-arabino-hexos-4-ulose => UDP-4-amino-4,6-dideoxy-N-acetyl-beta-L-idosamine. UDP-2-acetamido-2,6-dideoxy-beta-L-arabino-hexos-4-ulose + L-Glutamate <=> UDP-4-amino-4,6-dideoxy-N-acetyl-beta-L-idosamine + 2-Oxoglutarate (R12606, EC 2.6.1.-). Catalysed by UDP-4-amino-4,6-dideoxy-N-acetyl-beta-L-idosamine transaminase / UDP-N-acetylbacillosamine transaminase: LZI70_06115.
(3) UDP-4-amino-4,6-dideoxy-N-acetyl-beta-L-idosamine => UDP-2,4-diacetamido-2,4,6-trideoxy-beta-L-idose. UDP-4-amino-4,6-dideoxy-N-acetyl-beta-L-idosamine + Acetyl-CoA <=> UDP-2,4-diacetamido-2,4,6-trideoxy-beta-L-idose + CoA (R12561, EC 2.3.1.-). Catalysed by UDP-4-amino-4,6-dideoxy-N-acetyl-beta-L-idosamine acetyltransferase: LZI70_06100.
(4) UDP-2,4-diacetamido-2,4,6-trideoxy-beta-L-idose <=> UDP-2,4-diacetamido-2,4,6-trideoxy-beta-L-gulose (R12563, EC 5.1.3.-). Catalysed by UDP-2,4-diacetamido-2,4,6-trideoxy-beta-L-idose 2-epimerase: neuC (LZI70_06110).
(5) UDP-2,4-diacetamido-2,4,6-trideoxy-beta-L-gulose => 2,4-Diacetamido-2,4,6-trideoxy-beta-L-gulose. UDP-2,4-diacetamido-2,4,6-trideoxy-beta-L-gulose + H2O <=> 2,4-Diacetamido-2,4,6-trideoxy-beta-L-gulose + UDP (R12564, EC 3.6.1.-). Catalysed by UDP-2,4-diacetamido-2,4,6-trideoxy-beta-L-gulopyranose hydrolase / UDP-2-acetamido-4-(D-alanylamino)-2,4,6-trideoxy-alpha-D-mannopyranose hydrolase: LZI70_06095.
(6) 2,4-Diacetamido-2,4,6-trideoxy-beta-L-gulose => 5,7-Diacetamido-3,5,7,9-tetradeoxy-L-glycero-D-galacto-non-2-ulosonic acid. 2,4-Diacetamido-2,4,6-trideoxy-beta-L-gulose + Phosphoenolpyruvate + H2O <=> 5,7-Diacetamido-3,5,7,9-tetradeoxy-L-glycero-D-galacto-non-2-ulosonic acid + Orthophosphate (R12565, EC 2.5.1.-). Catalysed by 2,4-diacetamido-2,4,6-trideoxy-beta-L-gulose transferase: neuB (LZI70_06105).
(7) 5,7-Diacetamido-3,5,7,9-tetradeoxy-L-glycero-D-galacto-non-2-ulosonic acid => CMP-5,7-diacetamido-3,5,7,9-tetradeoxy-L-glycero-D-galacto-non-2-ulosonic acid. CTP + 5,7-Diacetamido-3,5,7,9-tetradeoxy-L-glycero-D-galacto-non-2-ulosonic acid <=> CMP-5,7-diacetamido-3,5,7,9-tetradeoxy-L-glycero-D-galacto-non-2-ulosonic acid + Diphosphate (R12568, EC 2.7.7.-). Catalysed by N,N'-diacetyl-8-epilegionaminate cytidylyltransferase: LZI70_06085.

## Reaction sequence 3
(1) Sedoheptulose 7-phosphate <=> D-glycero-beta-D-manno-Heptose 7-phosphate (R05645, EC 5.3.1.28). Catalysed by D-sedoheptulose 7-phosphate isomerase: lpcA (LZI70_10715).
(2) D-glycero-beta-D-manno-Heptose 7-phosphate => D-glycero-beta-D-manno-Heptose 1,7-bisphosphate. ATP + D-glycero-beta-D-manno-Heptose 7-phosphate <=> ADP + D-glycero-beta-D-manno-Heptose 1,7-bisphosphate (R05646, EC 2.7.1.167). Catalysed by D-beta-D-heptose 7-phosphate kinase / D-beta-D-heptose 1-phosphate adenosyltransferase: hldE (LZI70_04930).
(3) D-glycero-beta-D-manno-Heptose 1,7-bisphosphate => D-glycero-beta-D-manno-Heptose 1-phosphate. D-glycero-beta-D-manno-Heptose 1,7-bisphosphate + H2O <=> D-glycero-beta-D-manno-Heptose 1-phosphate + Orthophosphate (R05647, EC 3.1.3.82). Catalysed by D-glycero-D-manno-heptose 1,7-bisphosphate phosphatase: gmhB (LZI70_10430).
(4) D-glycero-beta-D-manno-Heptose 1-phosphate => ADP-D-glycero-beta-D-manno-heptose. ATP + D-glycero-beta-D-manno-Heptose 1-phosphate <=> Diphosphate + ADP-D-glycero-beta-D-manno-heptose (R05644, EC 2.7.7.70). Catalysed by D-beta-D-heptose 7-phosphate kinase / D-beta-D-heptose 1-phosphate adenosyltransferase: hldE.
(5) ADP-D-glycero-beta-D-manno-heptose <=> ADP-L-glycero-beta-D-manno-heptose (R05176, EC 5.1.3.20). Catalysed by ADP-L-glycero-D-manno-heptose 6-epimerase: rfaD (LZI70_06020).

## Reaction sequence 4
(1) D-Ribulose 5-phosphate => D-Arabinose 5-phosphate. D-Arabinose 5-phosphate <=> D-Ribulose 5-phosphate (R01530, EC 5.3.1.13). Catalysed by arabinose-5-phosphate isomerase: kdsD (LZI70_08815).
(2) D-Arabinose 5-phosphate => 3-Deoxy-D-manno-octulosonate 8-phosphate. 3-Deoxy-D-manno-octulosonate 8-phosphate + Orthophosphate <=> Phosphoenolpyruvate + D-Arabinose 5-phosphate + H2O (R03254, EC 2.5.1.55). Catalysed by 2-dehydro-3-deoxyphosphooctonate aldolase (KDO 8-P synthase): kdsA (LZI70_03235).
(3) 3-Deoxy-D-manno-octulosonate 8-phosphate => 3-Deoxy-D-manno-octulosonate. 3-Deoxy-D-manno-octulosonate 8-phosphate + H2O <=> 3-Deoxy-D-manno-octulosonate + Orthophosphate (R03350, EC 3.1.3.45). Catalysed by 3-deoxy-D-manno-octulosonate 8-phosphate phosphatase (KDO 8-P phosphatase): kdsC (LZI70_08810).
(4) 3-Deoxy-D-manno-octulosonate => CMP-3-deoxy-D-manno-octulosonate. CTP + 3-Deoxy-D-manno-octulosonate <=> Diphosphate + CMP-3-deoxy-D-manno-octulosonate (R03351, EC 2.7.7.38). Catalysed by 3-deoxy-manno-octulosonate cytidylyltransferase (CMP-KDO synthetase): kdsB (LZI70_12295).

## Reaction sequence 5 (genes listed for only part of it)
(1) alpha-D-Glucose => alpha-D-Glucose 6-phosphate. Reaction R01786 or R02189. No gene is listed for this step.
(2) alpha-D-Glucose 6-phosphate => D-Glucose 1-phosphate. D-Glucose 1-phosphate <=> alpha-D-Glucose 6-phosphate (R00959, EC 5.4.2.2). Catalysed by phosphoglucomutase: pgm (LZI70_11060).
(3) D-Glucose 1-phosphate => UDP-glucose. UTP + D-Glucose 1-phosphate <=> Diphosphate + UDP-glucose (R00289, EC 2.7.7.9). Catalysed by UTP--glucose-1-phosphate uridylyltransferase: galU (LZI70_05410), galU (LZI70_05880); UTP---glucose-1-phosphate uridylyltransferase: LZI70_16215.

## Reaction sequence 6 (genes listed for only part of it)
(1) Sedoheptulose 7-phosphate <=> D-glycero-alpha-D-manno-Heptose 7-phosphate (R09769, EC 5.3.1.28). Catalysed by D-sedoheptulose 7-phosphate isomerase: lpcA.
(2) D-glycero-alpha-D-manno-Heptose 7-phosphate => D-glycero-alpha-D-manno-Heptose 1,7-bisphosphate. Reaction R09770. No gene is listed for this step.
(3) D-glycero-alpha-D-manno-Heptose 1,7-bisphosphate => D-glycero-alpha-D-manno-Heptose 1-phosphate. D-glycero-alpha-D-manno-Heptose 1,7-bisphosphate + H2O <=> D-glycero-alpha-D-manno-Heptose 1-phosphate + Orthophosphate (R09771, EC 3.1.3.83). Catalysed by D-glycero-D-manno-heptose 1,7-bisphosphate phosphatase: gmhB.
(4) D-glycero-alpha-D-manno-Heptose 1-phosphate => GDP-D-glycero-alpha-D-manno-heptose. Reaction R09772. No gene is listed for this step.

## Reaction sequence 7 (genes listed for only part of it)
(1) D-Mannose => D-Mannose 6-phosphate. Reaction R01326. No gene is listed for this step.
(2) D-Mannose 6-phosphate <=> D-Mannose 1-phosphate (R01818, EC 5.4.2.8). Catalysed by phosphomannomutase: LZI70_15125.
(3) D-Mannose 1-phosphate => GDP-mannose. GTP + D-Mannose 1-phosphate <=> Diphosphate + GDP-mannose (R00885, EC 2.7.7.13). Catalysed by mannose-1-phosphate guanylyltransferase: LZI70_16215.

## Further reactions
UDP-N-acetyl-alpha-D-glucosamine => UDP-2-acetamido-4-dehydro-2,6-dideoxyglucose. UDP-N-acetyl-alpha-D-glucosamine <=> UDP-2-acetamido-4-dehydro-2,6-dideoxyglucose + H2O (R10266, EC 4.2.1.135). Catalysed by UDP-N-acetylglucosamine 4,6-dehydratase: LZI70_06120.
UDP-2-acetamido-4-dehydro-2,6-dideoxyglucose => UDP-2-acetamido-4-amino-2,4,6-trideoxy-alpha-D-glucose. UDP-2-acetamido-4-amino-2,4,6-trideoxy-alpha-D-glucose + 2-Oxoglutarate <=> UDP-2-acetamido-4-dehydro-2,6-dideoxyglucose + L-Glutamate (R04529, EC 2.6.1.34). Catalysed by UDP-4-amino-4,6-dideoxy-N-acetyl-beta-L-idosamine transaminase / UDP-N-acetylbacillosamine transaminase: LZI70_06115.
UDP-2-acetamido-4-(D-alanylamino)-2,4,6-trideoxy-alpha-D-mannopyranose => 2-Acetamido-4-(D-alanylamino)-2,4,6-trideoxy-D-mannopyranose. UDP-2-acetamido-4-(D-alanylamino)-2,4,6-trideoxy-alpha-D-mannopyranose + H2O <=> 2-Acetamido-4-(D-alanylamino)-2,4,6-trideoxy-D-mannopyranose + UDP (R12559, EC 3.6.1.-). Catalysed by UDP-2,4-diacetamido-2,4,6-trideoxy-beta-L-gulopyranose hydrolase / UDP-2-acetamido-4-(D-alanylamino)-2,4,6-trideoxy-alpha-D-mannopyranose hydrolase: LZI70_06095.
1,6-Anhydro-N-acetyl-beta-muramate => N-Acetylmuramic acid 6-phosphate. ATP + 1,6-Anhydro-N-acetyl-beta-muramate + H2O <=> ADP + N-Acetylmuramic acid 6-phosphate (R12755, EC 2.7.1.170). Catalysed by anhydro-N-acetylmuramic acid kinase: LZI70_04395.
UDP-glucose => UDP-glucuronate. UDP-glucose + H2O + 2 NAD+ <=> UDP-glucuronate + 2 NADH + 2 H+ (R00286, EC 1.1.1.22). Catalysed by UDPglucose 6-dehydrogenase: LZI70_05895.
UDP-glucose <=> UDP-alpha-D-galactose (R00291, EC 5.1.3.2). Catalysed by UDP-glucose 4-epimerase: galE (LZI70_16680).
D-Glucose 1-phosphate => ADP-glucose. ATP + D-Glucose 1-phosphate <=> Diphosphate + ADP-glucose (R00948, EC 2.7.7.27). Catalysed by glucose-1-phosphate adenylyltransferase: glgC (LZI70_01905), glgC (LZI70_14645).
alpha-D-Glucose 6-phosphate <=> D-Fructose 6-phosphate (R13199, EC 5.3.1.9). Catalysed by glucose-6-phosphate isomerase: pgi (LZI70_05575).

The pathway described above: Biosynthesis of nucleotide sugars - Vibrio pelagius
KEGG pathway vpg01250
Class: Pathway map

## Modules complete in this genome
CMP-KDO biosynthesis, ribulose-5P => CMP-KDO (M00063)
ADP-LDmanHep biosynthesis, sedoheptulose-7P => ADP-LDmanHep (M00064)
UDP-GlcNAc biosynthesis, prokaryotes, Fru-6P => UDP-GlcNAc (M00909)
UDP-MurNAc biosynthesis, Fru-6P => UDP-MurNAc (M00995)
CMP-8eLeg5Ac7Ac biosynthesis, UDP-GlcNAc => CMP-8eLeg5Ac7Ac (M01008)
